# Quorum sensing - Methylophilus sp. DW102
KEGG pathway medz02024
Organism: Methylophilus sp. DW102 (Prokaryotes > Bacteria > Betaproteobacteria > Methylophilus)
The steps and any description are KEGG's general ones. This genome's genes are matched to them by orthology.
Only part of this genome's gene assignments is listed here.
Class: Cellular Processes > Cellular community - prokaryotes

Interactions and regulation (reference wiring, genes placed by orthology)
  MTDW_11320 [rpfF] is linked to MTDW_11330 [rpfC] via cis-11-Methyl-2-dodecenoic acid.

Genes
  ribA (MTDW_01310): GTP cyclohydrolase II [K01497; EC 3.5.4.25]
  ribA (MTDW_10610): GTP cyclohydrolase II [K01497; EC 3.5.4.25]
  MTDW_13530: 3-deoxy-7-phosphoheptulonate synthase [K01626; EC 2.5.1.54]
  trpE (MTDW_27450): anthranilate synthase component I [K01657; EC 4.1.3.27]
  MTDW_27440: anthranilate synthase component II [K01658; EC 4.1.3.27]
  MTDW_01430: branched-chain amino acid transport system ATP-binding protein [K01995]
  MTDW_01470: branched-chain amino acid transport system ATP-binding protein [K01996]
  MTDW_01440: branched-chain amino acid transport system permease protein [K01997]
  MTDW_16080: peptide/nickel transport system ATP-binding protein [K02031]
  flhC (MTDW_14490): flagellar transcriptional activator FlhC [K02402]
  flhD (MTDW_14500): flagellar transcriptional activator FlhD [K02403]
  secA (MTDW_22710): preprotein translocase subunit SecA [K03070; EC 7.4.2.8]
  secB (MTDW_21910): preprotein translocase subunit SecB [K03071]
  secE (MTDW_24120): preprotein translocase subunit SecE [K03073]
  secG (MTDW_18550): preprotein translocase subunit SecG [K03075]
  secY (MTDW_23790): preprotein translocase subunit SecY [K03076]
  ffh (MTDW_22390): signal recognition particle subunit SRP54 [K03106; EC 3.6.5.4]
  ftsY (MTDW_20350): fused signal recognition particle receptor [K03110]
  yajC (MTDW_22460): preprotein translocase subunit YajC [K03210]
  yidC (MTDW_28020): YidC/Oxa1 family membrane protein insertase [K03217]
  hfq (MTDW_15710): host factor-I protein [K03666]
  MTDW_16950: two-component system, OmpR family, KDP operon response regulator KdpE [K07667]
  MTDW_11330: two-component system, sensor histidine kinase RpfC [K10715; EC 2.7.13.3]
  ribD (MTDW_07580): diaminohydroxyphosphoribosylaminopyrimidine deaminase / 5-amino-6-(5-phosphoribosylamino)uracil reductase [K11752; EC 3.5.4.26, 1.1.1.193]
  MTDW_11320: DSF synthase [K13816]
  MTDW_23450: efflux transporter outer membrane subunit [K18139]
  MTDW_26630: TolC family protein [K18139]
  MTDW_11120: large repetitive protein [K20276]
